Pathway: Riboflavin metabolism - Corynebacterium ulcerans 0102
KEGG pathway cue00740
Organism: Corynebacterium ulcerans 0102 (Prokaryotes > Bacteria > Actinomycetota > Corynebacterium)
Derived from the reference map by orthology, which does not show that the pathway is active here.
Class: Metabolism > Metabolism of cofactors and vitamins

[Riboflavin biosynthesis, plants and bacteria, GTP => riboflavin/FMN/FAD (module M00125, partly present)]
Step 1: GTP => 2,5-Diamino-6-(5-phospho-D-ribosylamino)pyrimidin-4(3H)-one. GTP + 4 H2O <=> Formate + 2,5-Diamino-6-(5-phospho-D-ribosylamino)pyrimidin-4(3H)-one + 2 Orthophosphate (R00425, EC 3.5.4.25). Catalysed by 3,4-dihydroxy 2-butanone 4-phosphate synthase / GTP cyclohydrolase II: ribA (CULC0102_1344).
Step 2: 2,5-Diamino-6-(5-phospho-D-ribosylamino)pyrimidin-4(3H)-one => 5-Amino-6-(5'-phosphoribosylamino)uracil. 2,5-Diamino-6-(5-phospho-D-ribosylamino)pyrimidin-4(3H)-one + H2O <=> 5-Amino-6-(5'-phosphoribosylamino)uracil + Ammonia (R03459, EC 3.5.4.26). Catalysed by diaminohydroxyphosphoribosylaminopyrimidine deaminase / 5-amino-6-(5-phosphoribosylamino)uracil reductase: ribD (CULC0102_1346).
Step 3: 5-Amino-6-(5'-phosphoribosylamino)uracil => 5-Amino-6-(5'-phospho-D-ribitylamino)uracil. 5-Amino-6-(5'-phospho-D-ribitylamino)uracil + NADP+ <=> 5-Amino-6-(5'-phosphoribosylamino)uracil + NADPH + H+ (R03458, EC 1.1.1.193). Catalysed by diaminohydroxyphosphoribosylaminopyrimidine deaminase / 5-amino-6-(5-phosphoribosylamino)uracil reductase: ribD.
Step 4: 5-Amino-6-(5'-phospho-D-ribitylamino)uracil => 5-Amino-6-(1-D-ribitylamino)uracil. Reaction R07280. No gene is listed for this step.
Step 5: New starting compound: D-Ribulose 5-phosphate => L-3,4-Dihydroxybutan-2-one 4-phosphate. D-Ribulose 5-phosphate <=> L-3,4-Dihydroxybutan-2-one 4-phosphate + Formate (R07281, EC 4.1.99.12). Catalysed by 3,4-dihydroxy 2-butanone 4-phosphate synthase / GTP cyclohydrolase II: ribA.
Step 6: 5-Amino-6-(1-D-ribitylamino)uracil + L-3,4-Dihydroxybutan-2-one 4-phosphate => 6,7-Dimethyl-8-(D-ribityl)lumazine. 5-Amino-6-(1-D-ribitylamino)uracil + L-3,4-Dihydroxybutan-2-one 4-phosphate <=> 6,7-Dimethyl-8-(D-ribityl)lumazine + 2 H2O + Orthophosphate (R04457, EC 2.5.1.78). Catalysed by 6,7-dimethyl-8-ribityllumazine synthase: ribH (CULC0102_1343).
Step 7: 6,7-Dimethyl-8-(D-ribityl)lumazine => Riboflavin. 2 6,7-Dimethyl-8-(D-ribityl)lumazine <=> Riboflavin + 5-Amino-6-(1-D-ribitylamino)uracil (R00066, EC 2.5.1.9). Catalysed by riboflavin synthase: ribC (CULC0102_1345).
Step 8: Riboflavin => FMN. ATP + Riboflavin <=> ADP + FMN (R00549, EC 2.7.1.26). Catalysed by riboflavin kinase / FMN adenylyltransferase: CULC0102_1497.
Step 9: FMN => FAD. ATP + FMN <=> Diphosphate + FAD (R00161, EC 2.7.7.2). Catalysed by riboflavin kinase / FMN adenylyltransferase: CULC0102_1497.

[Further reactions]
  FMN => Reduced FMN. Reduced FMN + NADP+ <=> FMN + NADPH + H+ (R05706, EC 1.5.1.38). Catalysed by FMN reductase: CULC0102_1386, CULC0102_1463.

[Compounds on the reference map, across all species]
FAD; GTP; FMN; D-Ribulose 5-phosphate; Dimethylallyl diphosphate; Riboflavin; Ribitol; Reduced riboflavin; 5-Amino-6-(5'-phosphoribosylamino)uracil; 2,5-Diamino-6-(5-phospho-D-ribosylamino)pyrimidin-4(3H)-one; FADH2; Prenol; Lumichrome; Reduced FMN; Dimethylbenzimidazole; 6,7-Dimethyl-8-(D-ribityl)lumazine; 5-Amino-6-(5'-phospho-D-ribitylamino)uracil; 5-Amino-6-(1-D-ribitylamino)uracil; 7-Hydroxy-6-methyl-8-ribityllumazine; L-3,4-Dihydroxybutan-2-one 4-phosphate; 2-Amino-5-formylamino-6-(5-phospho-D-ribosylamino)pyrimidin-4(3H)-one; 2,5-Diamino-6-(5-phospho-D-ribitylamino)pyrimidin-4(3H)-one; Dimethylallyl phosphate; Prenylated FMNH2

[Related pathways]
  Pentose phosphate pathway; Pentose and glucuronate interconversions; Purine metabolism; Porphyrin metabolism; Terpenoid backbone biosynthesis
